A KEGG organism pathway
Organism: Aliarcobacter faecis (Prokaryotes > Bacteria > Campylobacterota > Aliarcobacter)
Genes are placed on KEGG's reference pathway by orthology. The organism may not use every step.

Reaction sequence 1:
1. Nitrate => Nitrite. Nitrite + Acceptor + H2O <=> Nitrate + Reduced acceptor (R00798, EC 1.7.99.-). Catalysed by nitrate reductase (cytochrome): napA (AFAEC_1874); nitrate reductase (cytochrome), electron transfer subunit: napB (AFAEC_1877).
* Alternative to step 1: Nitrate => Nitrite. 2 Ferrocytochrome + Nitrate <=> 2 Ferricytochrome + Nitrite + H2O (R03071, EC 1.9.6.1). Catalysed by nitrate reductase (cytochrome): napA.
2. Nitrite => Nitric oxide. Nitric oxide + H2O + Ferricytochrome c <=> Nitrite + Ferrocytochrome c + H+ (R00783, EC 1.7.2.1). Catalysed by nitrite reductase (NO-forming) / hydroxylamine reductase: AFAEC_1629. Alternatively: Nitric oxide + H2O + Oxidized azurin <=> Nitrite + Reduced azurin + H+ (R00785, EC 1.7.2.1). Catalysed by nitrite reductase (NO-forming) / hydroxylamine reductase: AFAEC_1629.
3. Nitric oxide => Nitrous oxide. 2 Nitric oxide + 2 Ferrocytochrome c + 2 H+ <=> Nitrous oxide + 2 Ferricytochrome c + H2O (R00294, EC 1.7.2.5). Catalysed by nitric oxide reductase subunit C: AFAEC_1632; nitric oxide reductase subunit B: AFAEC_1631.
4. Nitrous oxide => Nitrogen. Nitrogen + 2 Ferricytochrome c + H2O <=> Nitrous oxide + 2 Ferrocytochrome c + 2 H+ (R02804, EC 1.7.2.4). Catalysed by nitrous-oxide reductase: nosZ (AFAEC_0910).

This pathway is Nitrogen cycle - Aliarcobacter faecis.
KEGG pathway afc01310
Class: Pathway map

Modules complete in this genome:
* Denitrification, nitrate => nitrogen (M00529)
